Cardiolipin Biosynthesis CL(13:0/a-13:0/19:0/i-22:0) (SMP0270536)

Organism: Mus musculus
Category: Metabolite Pathway / Metabolic

Summary
Cardiolipin (CL) is an important component of the inner mitochondrial membrane where it constitutes about 20% of the total lipid composition. It is essential for the optimal function of numerous enzymes that are involved in mitochondrial energy metabolism (Wikipedia). Cardiolipin biosynthesis occurs mainly in the mitochondria, but there also exists an alternative synthesis route for CDP-diacylglycerol that takes place in the endoplasmic reticulum. This second route may supplement this pathway. All membrane-localized enzymes are coloured dark green in the image. First, dihydroxyacetone phosphate (or glycerone phosphate) from glycolysis is used by the cytosolic enzyme glycerol-3-phosphate dehydrogenase [NAD(+)] to synthesize sn-glycerol 3-phosphate. Second, the mitochondrial outer membrane enzyme glycerol-3-phosphate acyltransferase esterifies an acyl-group to the sn-1 position of sn-glycerol 3-phosphate to form 1-acyl-sn-glycerol 3-phosphate (lysophosphatidic acid or LPA). Third, the enzyme 1-acyl-sn-glycerol-3-phosphate acyltransferase converts LPA into phosphatidic acid (PA or 1,2-diacyl-sn-glycerol 3-phosphate) by esterifying an acyl-group to the sn-2 position of the glycerol backbone. PA is then transferred to the inner mitochondrial membrane to continue cardiolipin synthesis. Fourth, magnesium-dependent phosphatidate cytidylyltransferase catalyzes the conversion of PA into CDP-diacylglycerol. Fifth, CDP-diacylglycerol--glycerol-3-phosphate 3-phosphatidyltransferase synthesizes phosphatidylglycerophosphate (PGP). Sixth, phosphatidylglycerophosphatase and protein-tyrosine phosphatase dephosphorylates PGP to form phosphatidylglycerol (PG). Last, cardiolipin synthase catalyzes the synthesis of cardiolipin by transferring a phosphatidyl group from a second CDP-diacylglycerol to PG. It requires a divalent metal cation cofactor.

References
PMID 3027100, PMID 3755721, PMID 3015943, PMID 1721057, PMID 16682971, PMID 16141072